# Cardiolipin Biosynthesis CL(22:6(4Z,7Z,10Z,13Z,16Z,19Z)/14:0/22:5(4Z,7Z,10Z,13Z,16Z)/18:1(9Z)) (SMP0230095)

Organism: Homo sapiens
Category: Metabolite Pathway / Metabolic

## Description
Cardiolipin (CL) is an important component of the inner mitochondrial membrane where it constitutes about 20% of the total lipid composition. It is essential for the optimal function of numerous enzymes that are involved in mitochondrial energy metabolism (Wikipedia). Cardiolipin biosynthesis occurs mainly in the mitochondria, but there also exists an alternative synthesis route for CDP-diacylglycerol that takes place in the endoplasmic reticulum. This second route may supplement this pathway. All membrane-localized enzymes are coloured dark green in the image. First, dihydroxyacetone phosphate (or glycerone phosphate) from glycolysis is used by the cytosolic enzyme glycerol-3-phosphate dehydrogenase [NAD(+)] to synthesize sn-glycerol 3-phosphate. Second, the mitochondrial outer membrane enzyme glycerol-3-phosphate acyltransferase esterifies an acyl-group to the sn-1 position of sn-glycerol 3-phosphate to form 1-acyl-sn-glycerol 3-phosphate (lysophosphatidic acid or LPA). Third, the enzyme 1-acyl-sn-glycerol-3-phosphate acyltransferase converts LPA into phosphatidic acid (PA or 1,2-diacyl-sn-glycerol 3-phosphate) by esterifying an acyl-group to the sn-2 position of the glycerol backbone. PA is then transferred to the inner mitochondrial membrane to continue cardiolipin synthesis. Fourth, magnesium-dependent phosphatidate cytidylyltransferase catalyzes the conversion of PA into CDP-diacylglycerol. Fifth, CDP-diacylglycerol--glycerol-3-phosphate 3-phosphatidyltransferase synthesizes phosphatidylglycerophosphate (PGP). Sixth, phosphatidylglycerophosphatase and protein-tyrosine phosphatase dephosphorylates PGP to form phosphatidylglycerol (PG). Last, cardiolipin synthase catalyzes the synthesis of cardiolipin by transferring a phosphatidyl group from a second CDP-diacylglycerol to PG. It requires a divalent metal cation cofactor.

## Proteins
Glycerol-3-phosphate dehydrogenase [NAD(+)], cytoplasmic (GPD1, P21695); 1-Acyl-sn-glycerol-3-phosphate acyltransferase epsilon (AGPAT5, Q9NUQ2); Phosphatidate cytidylyltransferase 2 (CDS2, O95674); CDP-diacylglycerol--glycerol-3-phosphate 3-phosphatidyltransferase, mitochondrial (PGS1, Q32NB8); Phosphatidylglycerophosphatase and protein-tyrosine phosphatase 1 (PTPMT1, Q8WUK0); Cardiolipin synthase (CRLS1, Q9UJA2); Glycerol-3-phosphate acyltransferase

## Genes in the diagram
GPAM

## Metabolites
CDP-DG(22:5(4Z,7Z,10Z,13Z,16Z)/18:1(9Z)); Coenzyme A; Cytidine monophosphate; Cytidine triphosphate; Dihydroxyacetone phosphate; Docosahexaenoyl-CoA; Glycerol 3-phosphate; Hydrogen Ion; LysoPA(22:6(4Z,7Z,10Z,13Z,16Z,19Z)/0:0); NAD; NADH; PA(22:6(4Z,7Z,10Z,13Z,16Z,19Z)/14:0); PG(16:0/16:0); Phosphate; Pyrophosphate; Tetradecanoyl-CoA ; Water

## Reactions among these elements
1. Dihydroxyacetone phosphate + NADH => Glycerol 3-phosphate + NAD; catalyst: Glycerol-3-phosphate dehydrogenase [NAD(+)], cytoplasmic (GPD1)
2. Docosahexaenoyl-CoA + Glycerol 3-phosphate => Coenzyme A + LysoPA(22:6(4Z,7Z,10Z,13Z,16Z,19Z)/0:0); catalyst: Glycerol-3-phosphate acyltransferase (GPAM)

## References
PMID 16678169, PMID 21173190, PMID 22409430, PMID 18238778, PMID 16460752, PMID 24549054, PMID 7772607, PMID 14702039, PMID 17974005